Thiamine metabolism in Homo sapiens
Subsystem of blankName (saracardoso/Metabolic_Models), a genome-scale metabolic model of Homo sapiens. It holds 6 reactions and 3 genes.

reaction | equation | compartment | EC | gene rule | PMID
MAR08744 | H2O + thiamin-PP → H+ + Pi + thiamin-P | mitochondria | - | NTPCR | -
MAR04204 | ATP + thiamin → AMP + H+ + thiamin-PP | cytosol | 2.7.6.2 | TPK1 | -
MAR04206 | ATP + thiamin-PP → ADP + thiamin-PPP | cytosol | 2.7.6.2 | TPK1 | - Closed in the default model.
MAR04207 | H2O + thiamin-PPP → H+ + Pi + thiamin-PP | cytosol | 3.6.1.28 | THTPA | - Closed in the default model.
MAR04208 | H2O + thiamin-PP → H+ + Pi + thiamin-P | cytosol | 3.6.1.15 | NTPCR | -
MAR08748 | H2O + thiamin-P → Pi + thiamin | cytosol | - | - | - Closed in the default model.